Biosynthesis of secondary metabolites - Pandoraea pnomenusa DSM 16536 (part 1 of 2)
KEGG pathway ppnm01110
Organism: Pandoraea pnomenusa DSM 16536 (Prokaryotes > Bacteria > Betaproteobacteria > Pandoraea)
Genes are placed on KEGG's reference pathway by orthology. The organism may not use every step.
Class: Pathway map

[Valine/isoleucine biosynthesis, pyruvate => valine / 2-oxobutanoate => isoleucine (module M00019, complete in this genome)]
1. Pyruvate <=> (S)-2-Acetolactate. (S)-2-Acetolactate + CO2 <=> 2 Pyruvate (R00226, EC 2.2.1.6). Catalysed by acetolactate synthase I/II/III large subunit: LV28_03275, LV28_04625, LV28_20510, LV28_21655; acetolactate synthase I/III small subunit: LV28_04620.
2. (S)-2-Acetolactate <=> 3-Hydroxy-3-methyl-2-oxobutanoic acid (R05071, EC 1.1.1.86). Catalysed by ketol-acid reductoisomerase: LV28_04615.
3. 3-Hydroxy-3-methyl-2-oxobutanoic acid <=> (R)-2,3-Dihydroxy-3-methylbutanoate. (R)-2,3-Dihydroxy-3-methylbutanoate + NADP+ <=> 3-Hydroxy-3-methyl-2-oxobutanoic acid + NADPH + H+ (R04440, EC 1.1.1.86). Catalysed by ketol-acid reductoisomerase: LV28_04615.
Alternative to steps 2-3: (S)-2-Acetolactate => (R)-2,3-Dihydroxy-3-methylbutanoate. (R)-2,3-Dihydroxy-3-methylbutanoate + NADP+ <=> (S)-2-Acetolactate + NADPH + H+ (R04439, EC 1.1.1.86). Catalysed by ketol-acid reductoisomerase: LV28_04615.
4. (R)-2,3-Dihydroxy-3-methylbutanoate <=> 3-Methyl-2-oxobutanoic acid. (R)-2,3-Dihydroxy-3-methylbutanoate <=> 3-Methyl-2-oxobutanoic acid + H2O (R04441, EC 4.2.1.9). Catalysed by dihydroxy-acid dehydratase: LV28_05320, LV28_20770, LV28_20775.
5. 3-Methyl-2-oxobutanoic acid <=> L-Valine. L-Valine + 2-Oxoglutarate <=> 3-Methyl-2-oxobutanoic acid + L-Glutamate (R01214, EC 2.6.1.42). Catalysed by branched-chain amino acid aminotransferase: LV28_17465.
6. New starting compound: 2-Oxobutanoate <=> (S)-2-Aceto-2-hydroxybutanoate. Pyruvate + 2-Oxobutanoate <=> (S)-2-Aceto-2-hydroxybutanoate + CO2 (R08648, EC 2.2.1.6). Catalysed by acetolactate synthase I/II/III large subunit: LV28_03275, LV28_04625, LV28_20510, LV28_21655; acetolactate synthase I/III small subunit: LV28_04620.
7. (S)-2-Aceto-2-hydroxybutanoate <=> (R)-3-Hydroxy-3-methyl-2-oxopentanoate (R05069, EC 1.1.1.86). Catalysed by ketol-acid reductoisomerase: LV28_04615.
8. (R)-3-Hydroxy-3-methyl-2-oxopentanoate <=> (R)-2,3-Dihydroxy-3-methylpentanoate. (R)-2,3-Dihydroxy-3-methylpentanoate + NADP+ <=> (R)-3-Hydroxy-3-methyl-2-oxopentanoate + NADPH + H+ (R05068, EC 1.1.1.86). Catalysed by ketol-acid reductoisomerase: LV28_04615.
9. (R)-2,3-Dihydroxy-3-methylpentanoate <=> (S)-3-Methyl-2-oxopentanoic acid. (R)-2,3-Dihydroxy-3-methylpentanoate <=> (S)-3-Methyl-2-oxopentanoic acid + H2O (R05070, EC 4.2.1.9). Catalysed by dihydroxy-acid dehydratase: LV28_05320, LV28_20770, LV28_20775.
10. (S)-3-Methyl-2-oxopentanoic acid <=> L-Isoleucine. L-Isoleucine + 2-Oxoglutarate <=> (S)-3-Methyl-2-oxopentanoic acid + L-Glutamate (R02199, EC 2.6.1.42). Catalysed by branched-chain amino acid aminotransferase: LV28_17465.

[Histidine biosynthesis, PRPP => histidine (module M00026, complete in this genome)]
1. 5-Phospho-alpha-D-ribose 1-diphosphate <=> 1-(5-Phospho-D-ribosyl)-ATP. 1-(5-Phospho-D-ribosyl)-ATP + Diphosphate <=> ATP + 5-Phospho-alpha-D-ribose 1-diphosphate (R01071, EC 2.4.2.17). Catalysed by ATP phosphoribosyltransferase: hisG (LV28_12555); ATP phosphoribosyltransferase regulatory subunit: hisZ (LV28_24370).
2. 1-(5-Phospho-D-ribosyl)-ATP <=> Phosphoribosyl-AMP. 1-(5-Phospho-D-ribosyl)-ATP + H2O <=> Phosphoribosyl-AMP + Diphosphate (R04035, EC 3.6.1.31). Catalysed by phosphoribosyl-ATP pyrophosphohydrolase: LV28_12500.
3. Phosphoribosyl-AMP <=> 5-(5-Phospho-D-ribosylaminoformimino)-1-(5-phosphoribosyl)-imidazole-4-carboxamide. Phosphoribosyl-AMP + H2O <=> 5-(5-Phospho-D-ribosylaminoformimino)-1-(5-phosphoribosyl)-imidazole-4-carboxamide (R04037, EC 3.5.4.19). Catalysed by phosphoribosyl-AMP cyclohydrolase: LV28_12505.
4. 5-(5-Phospho-D-ribosylaminoformimino)-1-(5-phosphoribosyl)-imidazole-4-carboxamide <=> N-(5'-Phospho-D-1'-ribulosylformimino)-5-amino-1-(5''-phospho-D-ribosyl)-4-imidazolecarboxamide (R04640, EC 5.3.1.16). Catalysed by phosphoribosylformimino-5-aminoimidazole carboxamide ribotide isomerase: LV28_12515.
5. N-(5'-Phospho-D-1'-ribulosylformimino)-5-amino-1-(5''-phospho-D-ribosyl)-4-imidazolecarboxamide <=> D-erythro-1-(Imidazol-4-yl)glycerol 3-phosphate. N-(5'-Phospho-D-1'-ribulosylformimino)-5-amino-1-(5''-phospho-D-ribosyl)-4-imidazolecarboxamide + L-Glutamine <=> D-erythro-1-(Imidazol-4-yl)glycerol 3-phosphate + 1-(5'-Phosphoribosyl)-5-amino-4-imidazolecarboxamide + L-Glutamate (R04558, EC 4.3.2.10). Catalysed by imidazole glycerol-phosphate synthase subunit HisF: LV28_12510; imidazole glycerol-phosphate synthase subunit HisH: hisH (LV28_12525).
6. D-erythro-1-(Imidazol-4-yl)glycerol 3-phosphate <=> 3-(Imidazol-4-yl)-2-oxopropyl phosphate. D-erythro-1-(Imidazol-4-yl)glycerol 3-phosphate <=> 3-(Imidazol-4-yl)-2-oxopropyl phosphate + H2O (R03457, EC 4.2.1.19). Catalysed by imidazoleglycerol-phosphate dehydratase: LV28_12535.
7. 3-(Imidazol-4-yl)-2-oxopropyl phosphate <=> L-Histidinol phosphate. L-Histidinol phosphate + 2-Oxoglutarate <=> 3-(Imidazol-4-yl)-2-oxopropyl phosphate + L-Glutamate (R03243, EC 2.6.1.9). Catalysed by histidinol-phosphate aminotransferase: LV28_12540, LV28_24005.
8. L-Histidinol phosphate <=> L-Histidinol. L-Histidinol phosphate + H2O <=> L-Histidinol + Orthophosphate (R03013, EC 3.1.3.15). Catalysed by histidinol-phosphatase: LV28_22100; histidinol-phosphatase: LV28_09210.
9. L-Histidinol <=> L-Histidinal. L-Histidinol + NAD+ <=> L-Histidinal + NADH + H+ (R03012, EC 1.1.1.23). Catalysed by histidinol dehydrogenase: LV28_12550.
10. L-Histidinal <=> L-Histidine. L-Histidinal + H2O + NAD+ <=> L-Histidine + NADH + H+ (R01163, EC 1.1.1.23). Catalysed by histidinol dehydrogenase: LV28_12550.

[Ubiquinone biosynthesis, prokaryotes, chorismate (+ polyprenyl-PP) => ubiquinol (module M00117, complete in this genome)]
1. Chorismate <=> 4-Hydroxybenzoate. 4-Hydroxybenzoate + Pyruvate <=> Chorismate (R01302, EC 4.1.3.40). Catalysed by chorismate lyase: LV28_23250.
2. 4-Hydroxybenzoate + all-trans-Polyprenyl diphosphate <=> 4-Hydroxy-3-polyprenylbenzoate. all-trans-Polyprenyl diphosphate + 4-Hydroxybenzoate <=> 4-Hydroxy-3-polyprenylbenzoate + Diphosphate (R05000, EC 2.5.1.39). Catalysed by 4-hydroxybenzoate polyprenyltransferase: LV28_09410.
3. 4-Hydroxy-3-polyprenylbenzoate <=> 2-Polyprenylphenol. 2-Polyprenylphenol + CO2 <=> 4-Hydroxy-3-polyprenylbenzoate (R04985, EC 4.1.1.98). Catalysed by 4-hydroxy-3-polyprenylbenzoate decarboxylase: LV28_20250; flavin prenyltransferase: LV28_11790.
4. 2-Polyprenylphenol <=> 2-Polyprenyl-6-hydroxyphenol. 2-Polyprenylphenol + NADPH + H+ + Oxygen <=> 2-Polyprenyl-6-hydroxyphenol + NADP+ + H2O (R08768, EC 1.14.13.240). Catalysed by 2-polyprenylphenol 6-hydroxylase: LV28_11710.
5. 2-Polyprenyl-6-hydroxyphenol <=> 2-Polyprenyl-6-methoxyphenol. 2-Polyprenyl-6-hydroxyphenol + S-Adenosyl-L-methionine <=> 2-Polyprenyl-6-methoxyphenol + S-Adenosyl-L-homocysteine (R08769, EC 2.1.1.222). Catalysed by 2-polyprenyl-6-hydroxyphenyl methylase / 3-demethylubiquinone-9 3-methyltransferase: LV28_22930.
6. 2-Polyprenyl-6-methoxyphenol <=> 2-Methoxy-6-all-trans-polyprenyl-1,4-benzoquinol. 2-Polyprenyl-6-methoxyphenol + Oxygen <=> 2-Methoxy-6-all-trans-polyprenyl-1,4-benzoquinol + H2O (R12658, EC 1.14.13.-). Catalysed by 2-octaprenyl-6-methoxyphenol hydroxylase: LV28_10970.
7. 2-Methoxy-6-all-trans-polyprenyl-1,4-benzoquinol <=> 5-Methoxy-2-methyl-3-(all-trans-polyprenyl)benzene-1,4-diol. S-Adenosyl-L-methionine + 2-Methoxy-6-all-trans-polyprenyl-1,4-benzoquinol <=> S-Adenosyl-L-homocysteine + 5-Methoxy-2-methyl-3-(all-trans-polyprenyl)benzene-1,4-diol (R09737, EC 2.1.1.201). Catalysed by demethylmenaquinone methyltransferase / 2-methoxy-6-polyprenyl-1,4-benzoquinol methylase: LV28_18285.
8. 5-Methoxy-2-methyl-3-(all-trans-polyprenyl)benzene-1,4-diol <=> 3-Demethylubiquinol. 5-Methoxy-2-methyl-3-(all-trans-polyprenyl)benzene-1,4-diol + Reduced acceptor + Oxygen <=> 3-Demethylubiquinol + Acceptor + H2O (R12067, EC 1.14.99.60). Catalysed by 3-demethoxyubiquinol 3-hydroxylase: LV28_11500.
9. 3-Demethylubiquinol <=> Ubiquinol. S-Adenosyl-L-methionine + 3-Demethylubiquinol <=> S-Adenosyl-L-homocysteine + Ubiquinol (R12657, EC 2.1.1.64). Catalysed by 2-polyprenyl-6-hydroxyphenyl methylase / 3-demethylubiquinone-9 3-methyltransferase: LV28_22930.

[Tryptophan biosynthesis, chorismate => tryptophan (module M00023, complete in this genome)]
1. Chorismate <=> Anthranilate. Chorismate + Ammonia <=> Anthranilate + Pyruvate + H2O (R00985, EC 4.1.3.27). Catalysed by anthranilate synthase component I: LV28_11620; anthranilate synthase component II: LV28_11660. Alternatively: Chorismate + L-Glutamine <=> Anthranilate + Pyruvate + L-Glutamate (R00986, EC 4.1.3.27). Catalysed by anthranilate synthase component I: LV28_11620; anthranilate synthase component II: LV28_11660.
2. Anthranilate <=> N-(5-Phospho-D-ribosyl)anthranilate. N-(5-Phospho-D-ribosyl)anthranilate + Diphosphate <=> Anthranilate + 5-Phospho-alpha-D-ribose 1-diphosphate (R01073, EC 2.4.2.18). Catalysed by anthranilate phosphoribosyltransferase: trpD (LV28_11665).
3. N-(5-Phospho-D-ribosyl)anthranilate <=> 1-(2-Carboxyphenylamino)-1-deoxy-D-ribulose 5-phosphate (R03509, EC 5.3.1.24). Catalysed by phosphoribosylanthranilate isomerase: LV28_23950.
4. 1-(2-Carboxyphenylamino)-1-deoxy-D-ribulose 5-phosphate <=> Indoleglycerol phosphate. 1-(2-Carboxyphenylamino)-1-deoxy-D-ribulose 5-phosphate <=> Indoleglycerol phosphate + CO2 + H2O (R03508, EC 4.1.1.48). Catalysed by indole-3-glycerol phosphate synthase: trpC (LV28_11670).
5. Indoleglycerol phosphate <=> L-Tryptophan. L-Serine + Indoleglycerol phosphate <=> L-Tryptophan + D-Glyceraldehyde 3-phosphate + H2O (R02722, EC 4.2.1.20). Catalysed by tryptophan synthase alpha chain: LV28_23965; tryptophan synthase beta chain: LV28_23955.

[Glyoxylate cycle (module M00012, complete in this genome)]
1. Acetyl-CoA + Oxaloacetate <=> Citrate. Citrate + CoA <=> Acetyl-CoA + H2O + Oxaloacetate (R00351, EC 2.3.3.1, 2.3.3.5). Catalysed by citrate synthase: LV28_01780, LV28_21540, gltA (LV28_23910); 2-methylcitrate synthase: LV28_05265.
2. Citrate <=> cis-Aconitate. Citrate <=> cis-Aconitate + H2O (R01325, EC 4.2.1.3). Catalysed by aconitate hydratase 2 / 2-methylisocitrate dehydratase: LV28_04935; aconitate hydratase A / 2-methylisocitrate dehydratase: acnA (LV28_23865).
3. cis-Aconitate <=> Isocitrate. Isocitrate <=> cis-Aconitate + H2O (R01900, EC 4.2.1.3). Catalysed by aconitate hydratase 2 / 2-methylisocitrate dehydratase: LV28_04935; aconitate hydratase A / 2-methylisocitrate dehydratase: acnA.
4. Isocitrate <=> Glyoxylate. Isocitrate <=> Succinate + Glyoxylate (R00479, EC 4.1.3.1). Catalysed by isocitrate/methylisocitrate lyase: LV28_00815.
5. Acetyl-CoA + Glyoxylate <=> (S)-Malate. (S)-Malate + CoA <=> Acetyl-CoA + H2O + Glyoxylate (R00472, EC 2.3.3.9). Catalysed by malate synthase: LV28_00835, LV28_14735.
6. (S)-Malate <=> Oxaloacetate. (S)-Malate + NAD+ <=> Oxaloacetate + NADH + H+ (R00342, EC 1.1.1.37). Catalysed by malate dehydrogenase: LV28_23875.

[Threonine biosynthesis, aspartate => homoserine => threonine (module M00018, complete in this genome)]
1. L-Aspartate <=> 4-Phospho-L-aspartate. ATP + L-Aspartate <=> ADP + 4-Phospho-L-aspartate (R00480, EC 2.7.2.4). Catalysed by aspartate kinase: LV28_24090.
2. 4-Phospho-L-aspartate <=> L-Aspartate 4-semialdehyde. L-Aspartate 4-semialdehyde + Orthophosphate + NADP+ <=> 4-Phospho-L-aspartate + NADPH + H+ (R02291, EC 1.2.1.11). Catalysed by aspartate-semialdehyde dehydrogenase: LV28_23935.
3. L-Aspartate 4-semialdehyde <=> L-Homoserine. L-Homoserine + NAD+ <=> L-Aspartate 4-semialdehyde + NADH + H+ (R01773, EC 1.1.1.3). Catalysed by homoserine dehydrogenase: LV28_00745. Alternatively: L-Homoserine + NADP+ <=> L-Aspartate 4-semialdehyde + NADPH + H+ (R01775, EC 1.1.1.3). Catalysed by homoserine dehydrogenase: LV28_00745.
4. L-Homoserine <=> O-Phospho-L-homoserine. ATP + L-Homoserine <=> ADP + O-Phospho-L-homoserine (R01771, EC 2.7.1.39). Catalysed by homoserine kinase type II: LV28_05670.
5. O-Phospho-L-homoserine <=> L-Threonine. O-Phospho-L-homoserine + H2O <=> L-Threonine + Orthophosphate (R01466, EC 4.2.3.1). Catalysed by threonine synthase: LV28_00750, LV28_16845.

[Pantothenate biosynthesis, valine/L-aspartate => pantothenate (module M00119, complete in this genome)]
1. L-Valine <=> 3-Methyl-2-oxobutanoic acid. Reaction R01214 (LV28_17465), as in step 5 of module M00019.
2. 3-Methyl-2-oxobutanoic acid <=> 2-Dehydropantoate. 5,10-Methylenetetrahydrofolate + 3-Methyl-2-oxobutanoic acid + H2O <=> Tetrahydrofolate + 2-Dehydropantoate (R01226, EC 2.1.2.11). Catalysed by 3-methyl-2-oxobutanoate hydroxymethyltransferase: panB (LV28_09230).
3. 2-Dehydropantoate <=> (R)-Pantoate. (R)-Pantoate + NADP+ <=> 2-Dehydropantoate + NADPH + H+ (R02472, EC 1.1.1.169). Catalysed by 2-dehydropantoate 2-reductase: LV28_09720, LV28_13020, LV28_17375, LV28_22185.
4. New starting compound: L-Aspartate <=> beta-Alanine. L-Aspartate <=> beta-Alanine + CO2 (R00489, EC 4.1.1.11). Catalysed by aspartate 1-decarboxylase: LV28_21060.
5. (R)-Pantoate + beta-Alanine <=> Pantothenate. ATP + (R)-Pantoate + beta-Alanine <=> AMP + Diphosphate + Pantothenate (R02473, EC 6.3.2.1). Catalysed by pantoate--beta-alanine ligase: LV28_21065.

[Leucine biosynthesis, 2-oxoisovalerate => 2-oxoisocaproate (module M00432, complete in this genome)]
1. 3-Methyl-2-oxobutanoic acid + Acetyl-CoA <=> alpha-Isopropylmalate. alpha-Isopropylmalate + CoA <=> Acetyl-CoA + 3-Methyl-2-oxobutanoic acid + H2O (R01213, EC 2.3.3.13). Catalysed by 2-isopropylmalate synthase: LV28_04595, LV28_17775.
2. alpha-Isopropylmalate <=> (2R,3S)-3-Isopropylmalate. alpha-Isopropylmalate <=> 2-Isopropylmaleate + H2O (R03968, EC 4.2.1.33). Catalysed by 3-isopropylmalate/(R)-2-methylmalate dehydratase large subunit: LV28_05770, LV28_06615, LV28_23915; 3-isopropylmalate/(R)-2-methylmalate dehydratase small subunit: LV28_05765, LV28_23925. Then: (2R,3S)-3-Isopropylmalate <=> 2-Isopropylmaleate + H2O (R04001, EC 4.2.1.33). Catalysed by 3-isopropylmalate/(R)-2-methylmalate dehydratase large subunit: LV28_05770, LV28_06615, LV28_23915; 3-isopropylmalate/(R)-2-methylmalate dehydratase small subunit: LV28_05765, LV28_23925.
3. (2R,3S)-3-Isopropylmalate => 4-Methyl-2-oxopentanoate. (2R,3S)-3-Isopropylmalate + NAD+ <=> (2S)-2-Isopropyl-3-oxosuccinate + NADH + H+ (R04426, EC 1.1.1.85). Catalysed by 3-isopropylmalate dehydrogenase: LV28_23930. Then: 4-Methyl-2-oxopentanoate + CO2 <=> (2S)-2-Isopropyl-3-oxosuccinate (R01652). Non-enzymatic.

[dTDP-L-Rha biosynthesis, Glc-1P => dTDP-L-Rha (module M00793, complete in this genome)]
1. D-Glucose 1-phosphate <=> dTDP-glucose. dTTP + D-Glucose 1-phosphate <=> Diphosphate + dTDP-glucose (R02328, EC 2.7.7.24). Catalysed by glucose-1-phosphate thymidylyltransferase: LV28_08490.
2. dTDP-glucose <=> dTDP-4-oxo-6-deoxy-D-glucose. dTDP-glucose <=> dTDP-4-oxo-6-deoxy-D-glucose + H2O (R06513, EC 4.2.1.46). Catalysed by dTDP-glucose 4,6-dehydratase: LV28_08495.
3. dTDP-4-oxo-6-deoxy-D-glucose <=> dTDP-4-dehydro-beta-L-rhamnose (R06514, EC 5.1.3.13). Catalysed by dTDP-4-dehydrorhamnose 3,5-epimerase: LV28_08485.
4. dTDP-4-dehydro-beta-L-rhamnose <=> dTDP-L-rhamnose. dTDP-L-rhamnose + NADP+ <=> dTDP-4-dehydro-beta-L-rhamnose + NADPH + H+ (R02777, EC 1.1.1.133). Catalysed by dTDP-4-dehydrorhamnose reductase: LV28_00300.

[Phenylalanine biosynthesis, chorismate => phenylpyruvate => phenylalanine (module M00024, complete in this genome)]
1. Chorismate <=> Prephenate (R01715, EC 5.4.99.5). Catalysed by chorismate mutase: LV28_25405; chorismate mutase / prephenate dehydratase: LV28_20860.
2. Prephenate <=> Phenylpyruvate. Prephenate <=> Phenylpyruvate + H2O + CO2 (R01373, EC 4.2.1.51, 4.2.1.91). Catalysed by cyclohexadienyl dehydratase: LV28_13680; chorismate mutase / prephenate dehydratase: LV28_20860.
3. Phenylpyruvate <=> L-Phenylalanine. L-Phenylalanine + 2-Oxoglutarate <=> Phenylpyruvate + L-Glutamate (R00694, EC 2.6.1.57, 2.6.1.9). Catalysed by histidinol-phosphate aminotransferase: LV28_12540, LV28_24005; aromatic-amino-acid transaminase: LV28_13010, LV28_17755, LV28_23330.

[Heme biosynthesis, plants and bacteria, glutamate => heme (module M00121, partly present)]
1. L-Glutamate <=> L-Glutamyl-tRNA(Glu). tRNA(Glu) + L-Glutamate + ATP <=> L-Glutamyl-tRNA(Glu) + Diphosphate + AMP (R05578, EC 6.1.1.17). Catalysed by glutamyl-tRNA synthetase: LV28_24030.
2. L-Glutamyl-tRNA(Glu) <=> (S)-4-Amino-5-oxopentanoate. L-Glutamyl-tRNA(Glu) + NADPH + H+ <=> (S)-4-Amino-5-oxopentanoate + tRNA(Glu) + NADP+ (R04109, EC 1.2.1.70). Catalysed by glutamyl-tRNA reductase: LV28_11770.
3. (S)-4-Amino-5-oxopentanoate <=> 5-Aminolevulinate. 5-Aminolevulinate <=> (S)-4-Amino-5-oxopentanoate (R02272, EC 5.4.3.8). Catalysed by glutamate-1-semialdehyde 2,1-aminomutase: LV28_20355.
4. 5-Aminolevulinate <=> Porphobilinogen. 2 5-Aminolevulinate <=> Porphobilinogen + 2 H2O (R00036, EC 4.2.1.24). Catalysed by porphobilinogen synthase: LV28_12780.
5. Porphobilinogen <=> Hydroxymethylbilane. 4 Porphobilinogen + H2O <=> Hydroxymethylbilane + 4 Ammonia (R00084, EC 2.5.1.61). Catalysed by hydroxymethylbilane synthase: LV28_21150.
6. Hydroxymethylbilane <=> Uroporphyrinogen III. Hydroxymethylbilane <=> Uroporphyrinogen III + H2O (R03165, EC 4.2.1.75). Catalysed by uroporphyrinogen-III synthase: LV28_25400.
7. Uroporphyrinogen III <=> Coproporphyrinogen III. Uroporphyrinogen III <=> Coproporphyrinogen III + 4 CO2 (R03197, EC 4.1.1.37). Catalysed by uroporphyrinogen decarboxylase: LV28_13685.
8. Coproporphyrinogen III <=> Protoporphyrinogen IX. Coproporphyrinogen III + Oxygen <=> Protoporphyrinogen IX + 2 CO2 + 2 H2O (R03220, EC 1.3.3.3). Catalysed by coproporphyrinogen III oxidase: LV28_08425. Alternatively: Coproporphyrinogen III + 2 S-Adenosyl-L-methionine <=> Protoporphyrinogen IX + 2 CO2 + 2 L-Methionine + 2 5'-Deoxyadenosine (R06895, EC 1.3.98.3). Catalysed by oxygen-independent coproporphyrinogen III oxidase: LV28_15035.
9. Protoporphyrinogen IX => Protoporphyrin. Protoporphyrinogen IX + 3 Acceptor <=> Protoporphyrin + 3 Reduced acceptor (R12605, EC 1.3.99.-). Catalysed by protoporphyrinogen IX oxidase: LV28_12980, LV28_18500.
10. Protoporphyrin <=> Heme. Reaction R00310. No gene is listed for this step.

[Photorespiration (module M00532, partly present)]
1. D-Ribulose 1,5-bisphosphate <=> 2-Phosphoglycolate + 3-Phospho-D-glycerate. Reaction R03140. No gene is listed for this step.
2. 2-Phosphoglycolate <=> Glycolate. 2-Phosphoglycolate + H2O <=> Glycolate + Orthophosphate (R01334, EC 3.1.3.18). Catalysed by phosphoglycolate phosphatase: LV28_09915, LV28_11615.
3. Glycolate + Oxygen <=> Glyoxylate + Hydrogen peroxide (R00475, EC 1.1.3.15). Catalysed by glycolate dehydrogenase FAD-linked subunit: LV28_09370, LV28_10015; glycolate dehydrogenase FAD-binding subunit: glcE (LV28_09380), glcE (LV28_10020); glycolate dehydrogenase iron-sulfur subunit: glcF (LV28_10025).
4. Hydrogen peroxide <=> Oxygen. 2 Hydrogen peroxide <=> Oxygen + 2 H2O (R00009, EC 1.11.1.6). Catalysed by catalase: LV28_11340, LV28_15985, LV28_18770.
5. From the product of step 3: Glyoxylate + L-Glutamate <=> 2-Oxoglutarate + Glycine. Glycine + 2-Oxoglutarate <=> Glyoxylate + L-Glutamate (R00372, EC 2.6.1.44, 2.6.1.-). Catalysed by alanine-glyoxylate transaminase / serine-glyoxylate transaminase / serine-pyruvate transaminase: LV28_07160; 2-aminoadipate transaminase: LV28_17440, LV28_23220.
Alternative to step 5: Glyoxylate => Glycine. L-Alanine + Glyoxylate <=> Pyruvate + Glycine (R00369, EC 2.6.1.44, 2.6.1.-). Catalysed by alanine-glyoxylate transaminase / serine-glyoxylate transaminase / serine-pyruvate transaminase: LV28_07160; 2-aminoadipate transaminase: LV28_17440, LV28_23220.
6. Glycine <=> L-Serine. 5,10-Methylenetetrahydrofolate + Glycine + H2O <=> Tetrahydrofolate + L-Serine (R00945, EC 2.1.2.1). Catalysed by glycine hydroxymethyltransferase: glyA (LV28_06820).
7. L-Serine + Glyoxylate <=> Hydroxypyruvate + Glycine (R00588, EC 2.6.1.45). Catalysed by alanine-glyoxylate transaminase / serine-glyoxylate transaminase / serine-pyruvate transaminase: LV28_07160.
8. Hydroxypyruvate <=> D-Glycerate. D-Glycerate + NAD+ <=> Hydroxypyruvate + NADH + H+ (R01388, EC 1.1.1.81). Catalysed by glyoxylate/hydroxypyruvate/2-ketogluconate reductase: LV28_09965, LV28_18510. Alternatively: D-Glycerate + NADP+ <=> Hydroxypyruvate + NADPH + H+ (R01392, EC 1.1.1.79, 1.1.1.81). Catalysed by glyoxylate/hydroxypyruvate/2-ketogluconate reductase: LV28_09965, LV28_18510.
9. D-Glycerate <=> 3-Phospho-D-glycerate. Reaction R01514. No gene is listed for this step.
10. From the product of step 7: Glycine <=> Ammonia. Glycine + Tetrahydrofolate + NAD+ <=> 5,10-Methylenetetrahydrofolate + Ammonia + CO2 + NADH + H+ (R01221, EC 1.4.1.27). Catalysed by glycine cleavage system P protein (glycine dehydrogenase): LV28_13735; dihydrolipoyl dehydrogenase: LV28_04075, LV28_24425; glycine cleavage system T protein (aminomethyltransferase): LV28_13745; glycine cleavage system H protein: LV28_13740.

[Riboflavin biosynthesis, plants and bacteria, GTP => riboflavin/FMN/FAD (module M00125, partly present)]
1. GTP <=> 2,5-Diamino-6-(5-phospho-D-ribosylamino)pyrimidin-4(3H)-one. GTP + 4 H2O <=> Formate + 2,5-Diamino-6-(5-phospho-D-ribosylamino)pyrimidin-4(3H)-one + 2 Orthophosphate (R00425, EC 3.5.4.25). Catalysed by GTP cyclohydrolase II: LV28_22410; 3,4-dihydroxy 2-butanone 4-phosphate synthase / GTP cyclohydrolase II: LV28_20275.
2. 2,5-Diamino-6-(5-phospho-D-ribosylamino)pyrimidin-4(3H)-one <=> 5-Amino-6-(5'-phosphoribosylamino)uracil. 2,5-Diamino-6-(5-phospho-D-ribosylamino)pyrimidin-4(3H)-one + H2O <=> 5-Amino-6-(5'-phosphoribosylamino)uracil + Ammonia (R03459, EC 3.5.4.26). Catalysed by diaminohydroxyphosphoribosylaminopyrimidine deaminase / 5-amino-6-(5-phosphoribosylamino)uracil reductase: LV28_20335.
3. 5-Amino-6-(5'-phosphoribosylamino)uracil <=> 5-Amino-6-(5'-phospho-D-ribitylamino)uracil. 5-Amino-6-(5'-phospho-D-ribitylamino)uracil + NADP+ <=> 5-Amino-6-(5'-phosphoribosylamino)uracil + NADPH + H+ (R03458, EC 1.1.1.193). Catalysed by diaminohydroxyphosphoribosylaminopyrimidine deaminase / 5-amino-6-(5-phosphoribosylamino)uracil reductase: LV28_20335.
4. 5-Amino-6-(5'-phospho-D-ribitylamino)uracil <=> 5-Amino-6-(1-D-ribitylamino)uracil. Reaction R07280. No gene is listed for this step.
5. New starting compound: D-Ribulose 5-phosphate <=> L-3,4-Dihydroxybutan-2-one 4-phosphate. D-Ribulose 5-phosphate <=> L-3,4-Dihydroxybutan-2-one 4-phosphate + Formate (R07281, EC 4.1.99.12). Catalysed by 3,4-dihydroxy 2-butanone 4-phosphate synthase: LV28_06500; 3,4-dihydroxy 2-butanone 4-phosphate synthase / GTP cyclohydrolase II: LV28_20275.
6. 5-Amino-6-(1-D-ribitylamino)uracil + L-3,4-Dihydroxybutan-2-one 4-phosphate <=> 6,7-Dimethyl-8-(D-ribityl)lumazine. 5-Amino-6-(1-D-ribitylamino)uracil + L-3,4-Dihydroxybutan-2-one 4-phosphate <=> 6,7-Dimethyl-8-(D-ribityl)lumazine + 2 H2O + Orthophosphate (R04457, EC 2.5.1.78). Catalysed by 6,7-dimethyl-8-ribityllumazine synthase: LV28_20270.
7. 6,7-Dimethyl-8-(D-ribityl)lumazine <=> Riboflavin. 2 6,7-Dimethyl-8-(D-ribityl)lumazine <=> Riboflavin + 5-Amino-6-(1-D-ribitylamino)uracil (R00066, EC 2.5.1.9). Catalysed by riboflavin synthase: LV28_00320.
8. Riboflavin <=> FMN. ATP + Riboflavin <=> ADP + FMN (R00549, EC 2.7.1.26). Catalysed by riboflavin kinase / FMN adenylyltransferase: LV28_08890.
9. FMN <=> FAD. ATP + FMN <=> Diphosphate + FAD (R00161, EC 2.7.7.2). Catalysed by riboflavin kinase / FMN adenylyltransferase: LV28_08890.

[C5 isoprenoid biosynthesis, non-mevalonate pathway (module M00096, partly present)]
1. D-Glyceraldehyde 3-phosphate + Pyruvate <=> 1-Deoxy-D-xylulose 5-phosphate. Pyruvate + D-Glyceraldehyde 3-phosphate <=> 1-Deoxy-D-xylulose 5-phosphate + CO2 (R05636, EC 2.2.1.7). Catalysed by 1-deoxy-D-xylulose-5-phosphate synthase: LV28_05600, LV28_21755.
2. 1-Deoxy-D-xylulose 5-phosphate <=> 2-C-Methyl-D-erythritol 4-phosphate. 2-C-Methyl-D-erythritol 4-phosphate + NADP+ <=> 1-Deoxy-D-xylulose 5-phosphate + NADPH + H+ (R05688, EC 1.1.1.267). Catalysed by 1-deoxy-D-xylulose-5-phosphate reductoisomerase: LV28_01005.
3. 2-C-Methyl-D-erythritol 4-phosphate <=> 4-(Cytidine 5'-diphospho)-2-C-methyl-D-erythritol. 2-C-Methyl-D-erythritol 4-phosphate + CTP <=> 4-(Cytidine 5'-diphospho)-2-C-methyl-D-erythritol + Diphosphate (R05633, EC 2.7.7.60). Catalysed by 2-C-methyl-D-erythritol 4-phosphate cytidylyltransferase: LV28_03790.
4. 4-(Cytidine 5'-diphospho)-2-C-methyl-D-erythritol <=> 2-Phospho-4-(cytidine 5'-diphospho)-2-C-methyl-D-erythritol. 4-(Cytidine 5'-diphospho)-2-C-methyl-D-erythritol + ATP <=> 2-Phospho-4-(cytidine 5'-diphospho)-2-C-methyl-D-erythritol + ADP (R05634, EC 2.7.1.148). Catalysed by 4-diphosphocytidyl-2-C-methyl-D-erythritol kinase: ipk (LV28_17050).
5. 2-Phospho-4-(cytidine 5'-diphospho)-2-C-methyl-D-erythritol <=> 2-C-Methyl-D-erythritol 2,4-cyclodiphosphate. 2-Phospho-4-(cytidine 5'-diphospho)-2-C-methyl-D-erythritol <=> 2-C-Methyl-D-erythritol 2,4-cyclodiphosphate + CMP (R05637, EC 4.6.1.12). Catalysed by 2-C-methyl-D-erythritol 2,4-cyclodiphosphate synthase: LV28_03785.
6. 2-C-Methyl-D-erythritol 2,4-cyclodiphosphate <=> 1-Hydroxy-2-methyl-2-butenyl 4-diphosphate. 2-C-Methyl-D-erythritol 2,4-cyclodiphosphate + 2 Reduced ferredoxin <=> 1-Hydroxy-2-methyl-2-butenyl 4-diphosphate + H2O + 2 Oxidized ferredoxin (R08689, EC 1.17.7.1). Catalysed by (E)-4-hydroxy-3-methylbut-2-enyl-diphosphate synthase: ispG (LV28_24320). Alternatively: 1-Hydroxy-2-methyl-2-butenyl 4-diphosphate + H2O + Oxidized flavodoxin <=> 2-C-Methyl-D-erythritol 2,4-cyclodiphosphate + Reduced flavodoxin (R10859, EC 1.17.7.3). Catalysed by (E)-4-hydroxy-3-methylbut-2-enyl-diphosphate synthase: ispG.
7. 1-Hydroxy-2-methyl-2-butenyl 4-diphosphate <=> Isopentenyl diphosphate. 1-Hydroxy-2-methyl-2-butenyl 4-diphosphate + 2 Reduced ferredoxin + 2 H+ <=> Isopentenyl diphosphate + 2 Oxidized ferredoxin + H2O (R05884, EC 1.17.7.4). Catalysed by 4-hydroxy-3-methylbut-2-en-1-yl diphosphate reductase: ispH (LV28_08830), LV28_21740.
8. Isopentenyl diphosphate <=> Dimethylallyl diphosphate. Reaction R01123. No gene is listed for this step.

[Lysine biosynthesis, DAP aminotransferase pathway, aspartate => lysine (module M00527, partly present)]
1. L-Aspartate <=> 4-Phospho-L-aspartate. Reaction R00480 (LV28_24090), as in step 1 of module M00018.
2. 4-Phospho-L-aspartate <=> L-Aspartate 4-semialdehyde. Reaction R02291 (LV28_23935), as in step 2 of module M00018.
3. L-Aspartate 4-semialdehyde <=> (2S,4S)-4-Hydroxy-2,3,4,5-tetrahydrodipicolinate. L-Aspartate 4-semialdehyde + Pyruvate <=> (2S,4S)-4-Hydroxy-2,3,4,5-tetrahydrodipicolinate + H2O (R10147, EC 4.3.3.7). Catalysed by 4-hydroxy-tetrahydrodipicolinate synthase: LV28_02950, LV28_20385, LV28_21215, LV28_23585.
4. (2S,4S)-4-Hydroxy-2,3,4,5-tetrahydrodipicolinate <=> 2,3,4,5-Tetrahydrodipicolinate. 2,3,4,5-Tetrahydrodipicolinate + NAD+ + H2O <=> (2S,4S)-4-Hydroxy-2,3,4,5-tetrahydrodipicolinate + NADH + H+ (R04198, EC 1.17.1.8). Catalysed by 4-hydroxy-tetrahydrodipicolinate reductase: LV28_11040. Alternatively: 2,3,4,5-Tetrahydrodipicolinate + NADP+ + H2O <=> (2S,4S)-4-Hydroxy-2,3,4,5-tetrahydrodipicolinate + NADPH + H+ (R04199, EC 1.17.1.8). Catalysed by 4-hydroxy-tetrahydrodipicolinate reductase: LV28_11040.
5. 2,3,4,5-Tetrahydrodipicolinate <=> LL-2,6-Diaminoheptanedioate. Reaction R07613. No gene is listed for this step.
6. LL-2,6-Diaminoheptanedioate <=> meso-2,6-Diaminoheptanedioate (R02735, EC 5.1.1.7). Catalysed by diaminopimelate epimerase: LV28_15415.
7. meso-2,6-Diaminoheptanedioate <=> L-Lysine. meso-2,6-Diaminoheptanedioate <=> L-Lysine + CO2 (R00451, EC 4.1.1.20). Catalysed by diaminopimelate decarboxylase: LV28_12745.

[Shikimate pathway, phosphoenolpyruvate + erythrose-4P => chorismate (module M00022, partly present)]
1. Phosphoenolpyruvate + D-Erythrose 4-phosphate <=> 2-Dehydro-3-deoxy-D-arabino-heptonate 7-phosphate. Phosphoenolpyruvate + D-Erythrose 4-phosphate + H2O <=> 2-Dehydro-3-deoxy-D-arabino-heptonate 7-phosphate + Orthophosphate (R01826, EC 2.5.1.54). Catalysed by 3-deoxy-7-phosphoheptulonate synthase: LV28_09355.
2. 2-Dehydro-3-deoxy-D-arabino-heptonate 7-phosphate <=> 3-Dehydroquinate. 2-Dehydro-3-deoxy-D-arabino-heptonate 7-phosphate <=> 3-Dehydroquinate + Orthophosphate (R03083, EC 4.2.3.4). Catalysed by 3-dehydroquinate synthase: LV28_12705.
3. 3-Dehydroquinate <=> 3-Dehydroshikimate. 3-Dehydroquinate <=> 3-Dehydroshikimate + H2O (R03084, EC 4.2.1.10). Catalysed by 3-dehydroquinate dehydratase II: LV28_11195.
4. 3-Dehydroshikimate <=> Shikimate. Shikimate + NADP+ <=> 3-Dehydroshikimate + NADPH + H+ (R02413, EC 1.1.1.25). Catalysed by shikimate dehydrogenase: aroE (LV28_11155).
5. Shikimate <=> Shikimate 3-phosphate. Reaction R02412. No gene is listed for this step.
6. Shikimate 3-phosphate <=> 5-O-(1-Carboxyvinyl)-3-phosphoshikimate. Phosphoenolpyruvate + Shikimate 3-phosphate <=> Orthophosphate + 5-O-(1-Carboxyvinyl)-3-phosphoshikimate (R03460, EC 2.5.1.19). Catalysed by 3-phosphoshikimate 1-carboxyvinyltransferase: LV28_20870.
7. 5-O-(1-Carboxyvinyl)-3-phosphoshikimate <=> Chorismate. 5-O-(1-Carboxyvinyl)-3-phosphoshikimate <=> Chorismate + Orthophosphate (R01714, EC 4.2.3.5). Catalysed by chorismate synthase: LV28_04475.

[Ornithine-ammonia cycle (module M00978, partly present)]
1. Ammonia <=> L-Glutamine. ATP + L-Glutamate + Ammonia <=> ADP + Orthophosphate + L-Glutamine (R00253, EC 6.3.1.2). Catalysed by glutamine synthetase: glnA (LV28_00285).
2. L-Glutamine <=> Carbamoyl phosphate. 2 ATP + L-Glutamine + HCO3- + H2O <=> 2 ADP + Orthophosphate + L-Glutamate + Carbamoyl phosphate (R00575, EC 6.3.5.5). Catalysed by carbamoyl-phosphate synthase large subunit: carB (LV28_06160); carbamoyl-phosphate synthase small subunit: LV28_06170.
3. Carbamoyl phosphate <=> L-Citrulline. Carbamoyl phosphate + L-Ornithine <=> Orthophosphate + L-Citrulline (R01398, EC 2.1.3.3). Catalysed by ornithine carbamoyltransferase: LV28_09080.
4. L-Citrulline <=> N-(L-Arginino)succinate. ATP + L-Citrulline + L-Aspartate <=> AMP + Diphosphate + N-(L-Arginino)succinate (R01954, EC 6.3.4.5). Catalysed by argininosuccinate synthase: LV28_16050.
5. N-(L-Arginino)succinate <=> L-Arginine. N-(L-Arginino)succinate <=> Fumarate + L-Arginine (R01086, EC 4.3.2.1). Catalysed by argininosuccinate lyase: LV28_18070, LV28_21135.
6. L-Arginine <=> CO2 + Ammonia. Reaction R13308. No gene is listed for this step.

[C10-C20 isoprenoid biosynthesis, bacteria (module M00364, partly present)]
1. Dimethylallyl diphosphate + Isopentenyl diphosphate <=> Geranyl diphosphate. Dimethylallyl diphosphate + Isopentenyl diphosphate <=> Diphosphate + Geranyl diphosphate (R01658, EC 2.5.1.1). Catalysed by farnesyl diphosphate synthase: LV28_05605.
2. Geranyl diphosphate + Isopentenyl diphosphate <=> trans,trans-Farnesyl diphosphate. Geranyl diphosphate + Isopentenyl diphosphate <=> Diphosphate + trans,trans-Farnesyl diphosphate (R02003, EC 2.5.1.10). Catalysed by farnesyl diphosphate synthase: LV28_05605.
3. trans,trans-Farnesyl diphosphate + Isopentenyl diphosphate <=> Geranylgeranyl diphosphate. Reaction R02061. No gene is listed for this step.

[Further reactions]
3-Oxo-OPC8-CoA <=> OPC6-CoA. OPC6-CoA + Acetyl-CoA <=> CoA + 3-Oxo-OPC8-CoA (R07891, EC 2.3.1.16). Catalysed by acetyl-CoA acyltransferase: LV28_12020, LV28_18355.
3-Oxo-OPC6-CoA <=> OPC4-CoA. OPC4-CoA + Acetyl-CoA <=> CoA + 3-Oxo-OPC6-CoA (R07895, EC 2.3.1.16). Catalysed by acetyl-CoA acyltransferase: LV28_12020, LV28_18355.
3-Oxo-OPC4-CoA <=> (+)-7-Isojasmonic acid CoA. (+)-7-Isojasmonic acid CoA + Acetyl-CoA <=> CoA + 3-Oxo-OPC4-CoA (R07899, EC 2.3.1.16). Catalysed by acetyl-CoA acyltransferase: LV28_12020, LV28_18355.
Acetyl-CoA <=> Acetoacetyl-CoA. 2 Acetyl-CoA <=> CoA + Acetoacetyl-CoA (R00238, EC 2.3.1.16, 2.3.1.9). Catalysed by acetyl-CoA C-acetyltransferase: LV28_03540, LV28_03855, LV28_03880, LV28_08320, LV28_14895, LV28_16380, LV28_17390; acetyl-CoA acyltransferase: LV28_12020, LV28_18355.
trans-Anhydromevalonate 5-phosphate <=> Isopentenyl phosphate. trans-Anhydromevalonate 5-phosphate <=> Isopentenyl phosphate + CO2 (R12895, EC 4.1.1.126). Catalysed by flavin prenyltransferase: LV28_11790.
Demethylmenaquinol <=> Menaquinol. Demethylmenaquinol + S-Adenosyl-L-methionine <=> Menaquinol + S-Adenosyl-L-homocysteine (R09736, EC 2.1.1.163). Catalysed by demethylmenaquinone methyltransferase / 2-methoxy-6-polyprenyl-1,4-benzoquinol methylase: LV28_18285.
3,4-Dihydroxy-L-phenylalanine <=> 4,5-seco-Dopa. 3,4-Dihydroxy-L-phenylalanine + Oxygen <=> 4,5-seco-Dopa (R08836, EC 1.13.11.-). Catalysed by 4,5-DOPA dioxygenase extradiol: LV28_10035.
D-Mannose 6-phosphate <=> D-Mannose 1-phosphate (R01818, EC 5.4.2.8). Catalysed by phosphomannomutase / phosphoglucomutase: LV28_10515.
Uroporphyrinogen III <=> Precorrin 2. 2 S-Adenosyl-L-methionine + Uroporphyrinogen III <=> 2 S-Adenosyl-L-homocysteine + Precorrin 2 (R03194, EC 2.1.1.107). Catalysed by uroporphyrin-III C-methyltransferase: LV28_08115, LV28_20720; uroporphyrin-III C-methyltransferase: LV28_25395.
Anthranilate <=> Anthraniloyl-CoA. ATP + Anthranilate + CoA <=> AMP + Diphosphate + Anthraniloyl-CoA (R00982, EC 6.2.1.32). Catalysed by 2-aminobenzoate-CoA ligase: LV28_06220.
Anthraniloyl-CoA <=> 2-Methylquinolin-4-ol. Anthraniloyl-CoA + 2 Malonyl-CoA <=> 2-Methylquinolin-4-ol + 3 CO2 + 3 CoA (R12049, EC 2.3.1.-). Catalysed by acyl carrier protein: LV28_09860, LV28_13450.
Indoleglycerol phosphate <=> Indole. Indoleglycerol phosphate <=> Indole + D-Glyceraldehyde 3-phosphate (R02340, EC 4.2.1.20). Catalysed by tryptophan synthase alpha chain: LV28_23965; tryptophan synthase beta chain: LV28_23955.
L-Methionine <=> S-Adenosyl-L-methionine. Orthophosphate + Diphosphate + S-Adenosyl-L-methionine <=> ATP + L-Methionine + H2O (R00177, EC 2.5.1.6). Catalysed by S-adenosylmethionine synthetase: LV28_15405.
Phosphoenolpyruvate <=> 3-Phosphonopyruvate (R00661, EC 5.4.2.9). Catalysed by phosphoenolpyruvate phosphomutase: LV28_21770.
3-Phosphonopyruvate <=> Phosphonoacetaldehyde. 3-Phosphonopyruvate <=> Phosphonoacetaldehyde + CO2 (R04053, EC 4.1.1.82). Catalysed by phosphonopyruvate decarboxylase: LV28_21765.
L-Serine <=> O-Acetyl-L-serine. L-Serine + Acetyl-CoA <=> O-Acetyl-L-serine + CoA (R00586, EC 2.3.1.30). Catalysed by serine O-acetyltransferase: LV28_02550, LV28_24045.
Prephenate <=> L-Arogenate. Oxaloacetate + L-Arogenate <=> L-Aspartate + Prephenate (R01731, EC 2.6.1.57). Catalysed by aromatic-amino-acid transaminase: LV28_13010, LV28_17755, LV28_23330.
L-Arogenate <=> L-Phenylalanine. L-Arogenate <=> L-Phenylalanine + H2O + CO2 (R00691, EC 4.2.1.51, 4.2.1.91). Catalysed by cyclohexadienyl dehydratase: LV28_13680; chorismate mutase / prephenate dehydratase: LV28_20860.
L-Glutamate + L-Cysteine => gamma-L-Glutamyl-L-cysteine. ATP + L-Glutamate + L-Cysteine <=> ADP + Orthophosphate + gamma-L-Glutamyl-L-cysteine (R00894, EC 6.3.2.2). Catalysed by glutamate---cysteine ligase: LV28_04135, LV28_16735.
L-Histidine => Hercynine. L-Histidine + 3 S-Adenosyl-L-methionine + H+ <=> Hercynine + 3 S-Adenosyl-L-homocysteine (R01169, EC 2.1.1.44). Catalysed by L-histidine Nalpha-methyltransferase: LV28_09595.
trans,trans-Farnesyl diphosphate <=> di-trans,poly-cis-Undecaprenyl diphosphate. trans,trans-Farnesyl diphosphate + 8 Isopentenyl diphosphate <=> di-trans,poly-cis-Undecaprenyl diphosphate + 8 Diphosphate (R06447, EC 2.5.1.31). Catalysed by undecaprenyl diphosphate synthase: LV28_00995.
trans,trans-Farnesyl diphosphate <=> all-trans-Octaprenyl diphosphate. trans,trans-Farnesyl diphosphate + 5 Isopentenyl diphosphate <=> all-trans-Octaprenyl diphosphate + 5 Diphosphate (R09248, EC 2.5.1.90). Catalysed by octaprenyl-diphosphate synthase: LV28_11325.
